One subsystem of Path2Models BMID000000142348, a genome-scale metabolic model of Bordetella parapertussis (strain Bpp5): 8 reactions and 7 genes.
The model assigns no subsystems; reactions are grouped by the KEGG pathway of their KEGG reaction, so a group may be only a fragment of its pathway. Arrows are two-way because the pipeline did not curate directions.

1. L-cysteine:[ThiI] sulfurtransferase, EC 2.8.1.7
   L-cysteine zwitterion + [Enzyme]-cysteine <-> L-alanine zwitterion + [Enzyme]-S-sulfanylcysteine  (intracellular)
   Genes: BN117_2154

2. ATP:4-amino-2-methyl-5-phosphomethylpyrimidine phosphotransferase, EC 2.7.4.7
   2-Methyl-4-amino-5-hydroxymethylpyrimidine diphosphate + ADP <-> ATP + 4-amino-2-methyl-5-phosphonatomethylpyrimidine(2-)  (intracellular)
   Genes: BN117_4008 or BN117_4061

3. ATP:4-amino-5-hydroxymethyl-2-methylpyrimidine 5-phosphotransferase, EC 2.7.1.49
   H(+) + ADP + 4-amino-2-methyl-5-phosphonatomethylpyrimidine(2-) <-> ATP + 4-amino-5-hydroxymethyl-2-methylpyrimidine  (intracellular)
   Genes: BN117_4008 or BN117_4061

4. R03472
   4-amino-5-hydroxymethyl-2-methylpyrimidine <-> 5-amino-1-(5-phosphonato-D-ribosyl)imidazol-3-ium  (intracellular)
   Genes: BN117_0299

5. 2-methyl-4-amino-5-hydroxymethylpyrimidine-diphosphate:4-methyl-5-(2-phosphoethyl)-thiazole 2-methyl-4-aminopyridine-5-methenyltransferase, EC 2.5.1.3
   H(+) + 2-Methyl-4-amino-5-hydroxymethylpyrimidine diphosphate + 4-methyl-5-(2-phosphonatooxyethyl)thiazole(2-) <-> diphosphate(3-) + thiamine(1+) monophosphate(2-)  (intracellular)
   Genes: BN117_4009

6. ATP:thiamin-phosphate phosphotransferase, EC 2.7.4.16
   ATP + thiamine(1+) monophosphate(2-) <-> ADP + Thiamine diphosphate  (intracellular)
   Genes: BN117_0899

7. Thiamin diphosphate phosphohydrolase, EC 3.6.1.15
   H2O + Thiamine diphosphate <-> H(+) + thiamine(1+) monophosphate(2-) + phosphate  (intracellular)
   Genes: BN117_0899

8. 1-Deoxy-D-xylulose-5-phosphate pyruvate-lyase (carboxylating), EC 2.2.1.7
   H(+) + pyruvate + D-glyceraldehyde 3-phosphate <-> CO(2) + 1-deoxy-D-xylulose 5-phosphate(2-)  (intracellular)
   Genes: BN117_1789

Subsystem: Thiamine metabolism